Pathway: O-Antigen nucleotide sugar biosynthesis - Streptococcus dysgalactiae subsp. equisimilis 167
KEGG pathway sdq00541
Organism: Streptococcus dysgalactiae subsp. equisimilis 167 (Prokaryotes > Bacteria > Bacilli > Streptococcus)
Derived from the reference map by orthology, which does not show that the pathway is active here.
Class: Metabolism > Glycan biosynthesis and metabolism

dTDP-L-Rha biosynthesis, Glc-1P => dTDP-L-Rha (module M00793, complete in this genome)
1. D-Glucose 1-phosphate => dTDP-glucose. dTTP + D-Glucose 1-phosphate <=> Diphosphate + dTDP-glucose (R02328, EC 2.7.7.24). Catalysed by glucose-1-phosphate thymidylyltransferase: cpsFO (SDSE167_1396).
2. dTDP-glucose => dTDP-4-oxo-6-deoxy-D-glucose. dTDP-glucose <=> dTDP-4-oxo-6-deoxy-D-glucose + H2O (R06513, EC 4.2.1.46). Catalysed by dTDP-glucose 4,6-dehydratase: cpsFQ (SDSE167_1393).
3. dTDP-4-oxo-6-deoxy-D-glucose <=> dTDP-4-dehydro-beta-L-rhamnose (R06514, EC 5.1.3.13). Catalysed by dTDP-4-dehydrorhamnose 3,5-epimerase: cpsFP (SDSE167_1394), SDSE167_1395.
4. dTDP-4-dehydro-beta-L-rhamnose => dTDP-L-rhamnose. dTDP-L-rhamnose + NADP+ <=> dTDP-4-dehydro-beta-L-rhamnose + NADPH + H+ (R02777, EC 1.1.1.133). Catalysed by dTDP-4-dehydrorhamnose reductase: SDSE167_0813.

Further reactions
  D-Glucose 1-phosphate <=> UDP-glucose. UTP + D-Glucose 1-phosphate <=> Diphosphate + UDP-glucose (R00289, EC 2.7.7.9). Catalysed by UTP--glucose-1-phosphate uridylyltransferase: hasC (SDSE167_2052).
  N-Acetyl-alpha-D-glucosamine 1-phosphate => UDP-N-acetyl-alpha-D-glucosamine. UTP + N-Acetyl-alpha-D-glucosamine 1-phosphate <=> Diphosphate + UDP-N-acetyl-alpha-D-glucosamine (R00416, EC 2.7.7.23). Catalysed by bifunctional UDP-N-acetylglucosamine pyrophosphorylase / glucosamine-1-phosphate N-acetyltransferase: glmU (SDSE167_0530).

Other genes on the map
  galE (SDSE167_0828): UDP-glucose 4-epimerase [K01784; EC 5.1.3.2]
  manA (SDSE167_1927): mannose-6-phosphate isomerase [K01809; EC 5.3.1.8]

Modules complete in this genome
  dTDP-L-Rha biosynthesis, Glc-1P => dTDP-L-Rha (M00793)
